filtered-Reactions.tbl (DriesClose/Validation-PaRMMoSaHN): glutathione-glutaredoxin redox reactions
Organism: an organism or community that the file does not name
3 reactions.

1. Glutathione:protein-disulfide oxidoreductase (rxn06256_c0), EC 1.8.4.2
   2 GSH + Insulin <=> Oxidized glutathione + Insulin dithiol  (cytosol)

2. Glutathione:protein-disulfide oxidoreductase (rxn06527_c0), EC 1.8.4.2
   Oxidized glutathione + Protein dithiol <=> 2 GSH + Protein disulfide  (cytosol)

3. glutaredoxin reductase (rxn08670_c0), EC 1.8.4.2
   2 GSH + glutaredoxin (oxidized) <=> Oxidized glutathione + glutaredoxin (reduced)  (cytosol)